One subsystem of AGORA 1.03 Parabacteroides gordonii DSM 23371, a genome-scale metabolic model of Parabacteroides gordonii DSM 23371: 6 reactions and 29 genes.

- Arabinotriose + 2 H2O => 3 L-arabinose in the extracellular space. arabinotriose arabinosidase, encoded by (g.207225.CDS.4755 or g.207225.CDS.3531 or g.207225.CDS.344 or g.207225.CDS.3166 or g.207225.CDS.2014 or g.207225.CDS.548 or g.207225.CDS.4514) or (g.207225.CDS.3804 or g.207225.CDS.2704).
- H2O + mannotriose (beta-1,4) <=> D-Galactose + Melibiose in the cytosol. Alpha-galactosidase (EC 3.2.1.22), encoded by g.207225.CDS.950 or g.207225.CDS.1751 or g.207225.CDS.2034 or g.207225.CDS.1856.
- H2O + Stachyose <=> D-Galactose + Raffinose in the cytosol. a-galactosidase (stachyose), encoded by g.207225.CDS.1856 or g.207225.CDS.1751 or g.207225.CDS.2034 or g.207225.CDS.950.
- H2O + Raffinose => D-Galactose + Sucrose in the cytosol. Raffinose galactohydrolase (EC 3.2.1, 3.2.1.22), encoded by g.207225.CDS.1856 or g.207225.CDS.950 or g.207225.CDS.1751 or g.207225.CDS.2034.
- H2O + Sucrose => D-Fructose + D-glucose in the cytosol. sucrose hydrolyzing enzyme (EC 2.4.1.10, 2.4.1.4, 2.4.1.9), encoded by (g.207225.CDS.404 or g.207225.CDS.2681 or g.207225.CDS.887) or (g.207225.CDS.1206 or g.207225.CDS.1693 or g.207225.CDS.226 or g.207225.CDS.3693 or g.207225.CDS.921 or g.207225.CDS.1906 or g.207225.CDS.2416 or g.207225.CDS.1918 or g.207225.CDS.818 or g.207225.CDS.628 or g.207225.CDS.851 or g.207225.CDS.1606 or g.207225.CDS.2307).
- H2O + Melibiose => D-Galactose + D-glucose in the cytosol. a-galactosidase (melibiose) (EC 3.2.1.22), encoded by g.207225.CDS.1856 or g.207225.CDS.2034 or g.207225.CDS.1751 or g.207225.CDS.950.

Subsystem: Plant polysaccharide degradation